Ubiquinone and other terpenoid-quinone biosynthesis in Escherichia coli EC1735
Subsystem of AGORA2 Escherichia coli EC1735, a genome-scale metabolic model of Escherichia coli EC1735, version 2.01. It holds 28 reactions and 18 genes.

- 2-Octaprenyl-3-methyl-6-methoxy-1,4-benzoquinone + Nicotinamide adenine dinucleotide phosphate - reduced + O2 -> Water + Nicotinamide adenine dinucleotide phosphate + 2-Octaprenyl-3-methyl-5-hydroxy-6-methoxy-1,4-benzoquinone in the cytosol. oxidoreductase (EC 1.14.13.-), encoded by 1005537.3.818_16.peg.
- S-Adenosyl-L-methionine + 2-Octaprenyl-3-methyl-5-hydroxy-6-methoxy-1,4-benzoquinone <-> S-Adenosyl-L-homocysteine + Ubiquinone-8 in the cytosol. 3-demethylubiquinone-9 3-o-methyltransferase (EC 2.1.1.64), encoded by 1005537.3.2987_11.peg or 1005537.3.2987_11.peg.
- S-Adenosyl-L-homocysteine + Menaquinol 7 + Nicotinamide adenine dinucleotide phosphate -> 2-Demethylmenaquinone 7 + S-Adenosyl-L-methionine + Nicotinamide adenine dinucleotide phosphate - reduced in the cytosol. S-adenosylmethione,2-demthylmenaquinone methyltransferase (menaquinone 7), no gene assigned.
- 2-Demethylmenaquinone 7 + Carbon dioxide + Nicotinamide adenine dinucleotide - reduced + Diphosphate -> 1,4-Dihydroxy-2-naphthoate + all-trans-Heptaprenyl diphosphate + Nicotinamide adenine dinucleotide in the cytosol. 1,4-dihydroxy-2-naphthoate polyprenyltransferase (EC 2.5.1.74), no gene assigned.
- 1,4-Dihydroxy-2-naphthoate + Phytyl diphosphate <-> Carbon dioxide + Demethylphylloquinone + proton + Diphosphate in the cytosol. 1,4-dihydroxy-2-naphthoate octaprenyltransferase (EC 2.5.1.74), encoded by WP_001308187.1.
- 1,4-Dihydroxy-2-naphthoate + all-trans-Octaprenyl diphosphate -> 2-Demethylmenaquinone 8 + Carbon dioxide + proton + Diphosphate in the cytosol. 1,4-dihydroxy-2-naphthoate octaprenyltransferase, encoded by 1005537.3.4865.peg.
- 2-Demethylmenaquinone 8 + S-Adenosyl-L-methionine <-> S-Adenosyl-L-homocysteine + proton + Menaquinone 8 in the cytosol. S-adenosylmethione:2-demthylmenaquinone methyltransferase (menaquinone 8), encoded by 1005537.3.4761.peg.
- 1,4-Dihydroxy-2-naphthoate + proton + all-trans-Octaprenyl diphosphate -> 2-Demethylmenaquinol 8 + Carbon dioxide + Diphosphate in the cytosol. 1,4-dihydroxy-2-naphthoate octaprenyltransferase (EC 2.5.1.74), encoded by WP_001308187.1.
- 2-Demethylmenaquinol 8 + S-Adenosyl-L-methionine -> S-Adenosyl-L-homocysteine + proton + Menaquinol 8 in the cytosol. S-adenosylmethione:2-demthylmenaquinole methyltransferase (menaquinone 8) (EC 2.1.1.163), no gene assigned.
- 2-Octaprenyl-3-methyl-5-hydroxy-6-methoxy-1,4-benzoquinol + S-Adenosyl-L-methionine -> S-Adenosyl-L-homocysteine + proton + Ubiquinol-8 in the cytosol. 3-Dimethylubiquinonol 3-methyltransferase (EC 2.1.1.64), no gene assigned.
- 2-Octaprenyl-6-hydroxyphenol + S-Adenosyl-L-methionine -> 2-Octaprenyl-6-methoxyphenol + S-Adenosyl-L-homocysteine + proton in the cytosol. 2-octaprenyl-6-hydroxyphenol methylase (EC 2.1.1.222, 2.1.1.64), encoded by 1005537.3.2987_11.peg or 1005537.3.2987_11.peg.
- 2-Octaprenyl-6-methoxyphenol + O2 -> 2-Octaprenyl-6-methoxy-1,4-benzoquinone + Water in the cytosol. 2-octaprenyl-6-methoxyphenol hydroxylase (EC 1.14.13.-), encoded by 1005537.3.3717.peg.
- 2-Octaprenyl-6-methoxyphenol + 2 ATP + 3 Water + Nicotinamide adenine dinucleotide -> 2-Octaprenyl-6-methoxy-1,4-benzoquinol + 2 ADP + 3 proton + Nicotinamide adenine dinucleotide - reduced + 2 hydrogenphosphate in the cytosol. 2-octaprenyl-6-methoxyphenol hydroxylase (anaerobic) (EC 1.14.13.-), no gene assigned.
- 2-Octaprenyl-6-methoxy-1,4-benzoquinol + S-Adenosyl-L-methionine -> 2-Octaprenyl-3-methyl-6-methoxy- 1,4-benzoquinol + S-Adenosyl-L-homocysteine + proton in the cytosol. 2-Octaprenyl-6-methoxy-benzoquinol methylase (EC 2.1.1.201), no gene assigned.
- 2-Octaprenyl-3-methyl-6-methoxy- 1,4-benzoquinol + 2 ATP + 3 Water + Nicotinamide adenine dinucleotide -> 2-Octaprenyl-3-methyl-5-hydroxy-6-methoxy-1,4-benzoquinol + 2 ADP + 3 proton + Nicotinamide adenine dinucleotide - reduced + 2 hydrogenphosphate in the cytosol. 2-Octaprenyl-3-methyl-6-methoxy-1,4-benzoquinol hydroxylase (anaerobic) (EC 1.14.13.-), no gene assigned.
- chorismate -> 4-hydroxybenzoate + Pyruvate in the cytosol. Chorismate pyruvate lyase (EC 4.1.3.40), encoded by 1005537.3.4979_1.peg.
- 4-hydroxybenzoate + all-trans-Octaprenyl diphosphate -> 3-Octaprenyl-4-hydroxybenzoate + Diphosphate in the cytosol. Hydroxybenzoate octaprenyltransferase (EC 2.5.1.39), encoded by 1005537.3.4980_4.peg.
- 3-Octaprenyl-4-hydroxybenzoate + proton -> 2-Octaprenylphenol + Carbon dioxide in the cytosol. Octaprenyl-hydroxybenzoate decarboxylase (EC 4.1.1.-), encoded by 1005537.3.4769_6.peg.
- 2-Octaprenylphenol + 2 ATP + 3 Water + Nicotinamide adenine dinucleotide -> 2-Octaprenyl-6-hydroxyphenol + 2 ADP + 3 proton + Nicotinamide adenine dinucleotide - reduced + 2 hydrogenphosphate in the cytosol. 2-Octaprenylphenol hydroxylase (anaerobic), no gene assigned.
- 2-Oxoglutarate + proton + Isochorismate <-> 2-Succinyl-6-hydroxy-2,4-cyclohexadiene-1-carboxylate + Carbon dioxide + Pyruvate in the cytosol. 2 succinyl 6 hydroxy 2 4 cyclohexadiene 1 carboxylate synthase (EC 4.2.99.20, 2.2.1.9), no gene assigned.
- 2-Succinyl-6-hydroxy-2,4-cyclohexadiene-1-carboxylate -> Water + o-Succinylbenzoate in the cytosol. O-succinylbenzoate-CoA synthase (EC 4.2.1.-), encoded by 1005537.3.3021.peg.
- ATP + Coenzyme A + o-Succinylbenzoate -> AMP + Diphosphate + O-Succinylbenzoyl-CoA in the cytosol. o-succinylbenzoate-CoA ligase (EC 6.2.1.26), encoded by 1005537.3.3020.peg.
- proton + O-Succinylbenzoyl-CoA -> 1,4-Dihydroxy-2-naphthoyl-CoA + Water in the cytosol. 1,4-dihydroxy-2-naphthoyl-CoA synthase, encoded by BE10_RS10870.
- 1,4-Dihydroxy-2-naphthoyl-CoA + Water -> Coenzyme A + 1,4-Dihydroxy-2-naphthoate + proton in the cytosol. 1,4-dihydroxy-2-naphthoyl-CoA hydrolase, encoded by 1005537.3.2279.peg.
- O-Succinylbenzoyl-CoA -> Coenzyme A + 1,4-Dihydroxy-2-naphthoate in the cytosol. naphthoate synthase (EC 4.1.3.36), encoded by 1005537.3.3022.peg.
- chorismate <-> Isochorismate in the cytosol. isochorismate synthase (EC 5.4.99.6), encoded by 1005537.3.742.peg or 1005537.3.3025.peg.
- 2-Oxoglutarate + proton + Isochorismate -> 2-Succinyl-5-enolpyruvyl-6-hydroxy-3-cyclohexene-1-carboxylate + Carbon dioxide in the cytosol. 2-succinyl-5-enolpyruvyl-6-hydroxy-3-cyclohexene-1-carboxylic-acid synthase (EC 2.2.1.9), encoded by 1005537.3.3024.peg.
- 2-Succinyl-5-enolpyruvyl-6-hydroxy-3-cyclohexene-1-carboxylate -> 2-Succinyl-6-hydroxy-2,4-cyclohexadiene-1-carboxylate + Pyruvate in the cytosol. 2-succinyl-6-hydroxy-2,4-cyclohexadiene-1-carboxylate synthase (EC 4.2.99.20), encoded by 1005537.3.3023.peg.

Genes: 1005537.3.818_16.peg, 1005537.3.3717.peg, 1005537.3.4761.peg, 1005537.3.4979_1.peg, WP_001308187.1, 1005537.3.4865.peg, BE10_RS10870, 1005537.3.2987_11.peg, 1005537.3.4980_4.peg, 1005537.3.742.peg, 1005537.3.3025.peg, 1005537.3.2279.peg, 1005537.3.3022.peg, 1005537.3.4769_6.peg, 1005537.3.3024.peg, 1005537.3.3023.peg, 1005537.3.3020.peg, 1005537.3.3021.peg